Glycolysis and Gluconeogenesis in Leptospira interrogans serovar Lai str. 56601
Subsystem of Leptospira interrogans serovar Lai str. 56601 SEED model (ModelSEED/ProjectNotebooks), a genome-scale metabolic model of Leptospira interrogans serovar Lai str. 56601. It holds 6 reactions and 6 genes.

- 2-Phospho-D-glycerate <-> 3-Phosphoglycerate in the cytosol. 2-Phospho-D-glycerate 2,3-phosphomutase (EC 5.4.2.1), encoded by peg.439.
- ATP + H+ + 3-Phosphoglycerate <-> ADP + 1,3-Bisphospho-D-glycerate in the cytosol. ATP:3-phospho-D-glycerate 1-phosphotransferase (EC 2.7.2.3), encoded by peg.1703.
- NADH + 1,3-Bisphospho-D-glycerate -> NAD + Phosphate + Glyceraldehyde3-phosphate in the cytosol. D-Glyceraldehyde-3-phosphate:NAD+ oxidoreductase(phosphorylating) (EC 1.2.1.12), encoded by peg.1704.
- 2-Phospho-D-glycerate <-> H2O + Phosphoenolpyruvate in the cytosol. 2-Phospho-D-glycerate hydro-lyase (EC 4.2.1.11), encoded by peg.1951.
- PPi + D-fructose-6-phosphate <-> Phosphate + H+ + D-fructose-1,6-bisphosphate in the cytosol. Pyrophosphate:D-fructose-6-phosphate 1-phosphotransferase (EC 2.7.1.90), encoded by peg.4471.
- H2O + D-fructose-1,6-bisphosphate -> Phosphate + H+ + D-fructose-6-phosphate in the cytosol. D-Fructose-1,6-bisphosphate 1-phosphohydrolase (EC 3.1.3.11), encoded by peg.2226.